Organism: Bos taurus
Category: Metabolite Pathway / Metabolic
Propagated by homology from SMP0021400

## Steps
1. NADH + Dihydroxyacetone phosphate + Hydrogen Ion => NAD + Glycerol 3-phosphate; enzyme: Glycerol-3-phosphate dehydrogenase [NAD(+)], cytoplasmic (GPD1)
2. Palmitoleyl-CoA + Glycerol 3-phosphate => Coenzyme A + LPA(16:1(9Z)/0:0); enzyme: Dihydroxyacetone phosphate acyltransferase (GNPAT)
3. Transport: LPA(16:1(9Z)/0:0) [Mitochondrial Outer Membrane] => LPA(16:1(9Z)/0:0) [Endoplasmic Reticulum Membrane]
4. LPA(16:1(9Z)/0:0) + Meadoyl-CoA => Coenzyme A + PA(16:1(9Z)/20:3(5Z,8Z,11Z)); enzyme: 1-acyl-sn-glycerol-3-phosphate acyltransferase alpha (AGPAT1)
5. Water + PA(16:1(9Z)/20:3(5Z,8Z,11Z)) => Phosphate + DG(16:1(9Z)/20:3(5Z,8Z,11Z)/0:0); enzyme: Lipin 1 (LPIN1)
6. Eicosapentaenoyl-CoA + DG(16:1(9Z)/20:3(5Z,8Z,11Z)/0:0) => Coenzyme A + TG(16:1(9Z)/20:3(5Z,8Z,11Z)/20:5(5Z,8Z,11Z,14Z,17Z)); enzyme: Diacylglycerol O-acyltransferase 1 (DGAT1)

## Linked pathways
Glycolysis via Dihydroxyacetone phosphate

## Proteins
Glycerol-3-phosphate dehydrogenase [NAD(+)], cytoplasmic (GPD1, Q5EA88); Dihydroxyacetone phosphate acyltransferase (GNPAT, A4IF87); Lipin 1 (LPIN1, E1BPE8); Diacylglycerol O-acyltransferase 1 (DGAT1, Q8MK44); 1-acyl-sn-glycerol-3-phosphate acyltransferase alpha (AGPAT1, Q95JH2)

## Metabolites
Coenzyme A; DG(16:1(9Z)/20:3(5Z,8Z,11Z)/0:0); Dihydroxyacetone phosphate; Eicosapentaenoyl-CoA; Glycerol 3-phosphate; Hydrogen Ion; LPA(16:1(9Z)/0:0); Meadoyl-CoA; NAD; NADH; PA(16:1(9Z)/20:3(5Z,8Z,11Z)); Palmitoleyl-CoA; Phosphate; TG(16:1(9Z)/20:3(5Z,8Z,11Z)/20:5(5Z,8Z,11Z,14Z,17Z)); Water

## Description
A triglyceride (TG, triacylglycerol, TAG, or triacylglyceride) is an ester derived from glycerol and three fatty acids. Triglycerides are the main constituents of body fat in humans and other animals, as well as vegetable fat. They are also present in the blood to enable the bidirectional transference of adipose fat and blood glucose from the liver, and are a major component of human skin oils (Wikipedia). De novo biosynthesis of triglycerides is also known as the phosphatidic acid pathway, and it is mainly associated with the liver and adipose tissue. All membrane-localized enzymes are coloured dark green in the image. First, dihydroxyacetone phosphate (or glycerone phosphate) from glycolysis is used by the cytosolic enzyme glycerol-3-phosphate dehydrogenase [NAD(+)] to synthesize sn-glycerol 3-phosphate. Second, the mitochondrial outer membrane enzyme glycerol-3-phosphate acyltransferase esterifies an acyl-group to the sn-1 position of sn-glycerol 3-phosphate to form 1-acyl-sn-glycerol 3-phosphate (lysophosphatidic acid or LPA). The next three steps are localized to the endoplasmic reticulum membrane. The enzyme 1-acyl-sn-glycerol-3-phosphate acyltransferase converts LPA into phosphatidic acid (1,2-diacyl-sn-glycerol 3-phosphate) by esterifying an acyl-group to the sn-2 position of the glycerol backbone. Next, magnesium-dependent phosphatidate phosphatase catalyzes the conversion of phosphatidic acid into diacylglycerol. Last, the enzyme diacylglycerol O-acyltransferase synthesizes triacylglycerol from diacylglycerol and a fatty acyl-CoA.

## References
PMID 8944226, PMID 16305752, PMID 11860120, PMID 19393038, PMID 11827942, PMID 12077321

Pathway: De Novo Triacylglycerol Biosynthesis TG(16:1(9Z)/20:3(5Z,8Z,11Z)/20:5(5Z,8Z,11Z,14Z,17Z)) (SMP0074446, PW075462)